Organism: Rattus norvegicus
Category: Metabolite Pathway / Metabolic

Summary
A triglyceride (TG, triacylglycerol, TAG, or triacylglyceride) is an ester derived from glycerol and three fatty acids. Triglycerides are the main constituents of body fat in humans and other animals, as well as vegetable fat. They are also present in the blood to enable the bidirectional transference of adipose fat and blood glucose from the liver, and are a major component of human skin oils (Wikipedia). De novo biosynthesis of triglycerides is also known as the phosphatidic acid pathway, and it is mainly associated with the liver and adipose tissue. All membrane-localized enzymes are coloured dark green in the image. First, dihydroxyacetone phosphate (or glycerone phosphate) from glycolysis is used by the cytosolic enzyme glycerol-3-phosphate dehydrogenase [NAD(+)] to synthesize sn-glycerol 3-phosphate. Second, the mitochondrial outer membrane enzyme glycerol-3-phosphate acyltransferase esterifies an acyl-group to the sn-1 position of sn-glycerol 3-phosphate to form 1-acyl-sn-glycerol 3-phosphate (lysophosphatidic acid or LPA). The next three steps are localized to the endoplasmic reticulum membrane. The enzyme 1-acyl-sn-glycerol-3-phosphate acyltransferase converts LPA into phosphatidic acid (1,2-diacyl-sn-glycerol 3-phosphate) by esterifying an acyl-group to the sn-2 position of the glycerol backbone. Next, magnesium-dependent phosphatidate phosphatase catalyzes the conversion of phosphatidic acid into diacylglycerol. Last, the enzyme diacylglycerol O-acyltransferase synthesizes triacylglycerol from diacylglycerol and a fatty acyl-CoA.

Reactions
1. NADH + Dihydroxyacetone phosphate + Hydrogen Ion => NAD + Glycerol 3-phosphate; catalysed by Glycerol-3-phosphate dehydrogenase [NAD(+)], cytoplasmic (Gpd1l)
2. Eicosanoyl-CoA + Glycerol 3-phosphate => Coenzyme A + LPA(20:0/0:0); catalysed by Glycerol-3-phosphate acyltransferase 2, mitochondrial (Gpat2)
3. Transport: LPA(20:0/0:0) [Mitochondrial Outer Membrane] => LPA(20:0/0:0) [Endoplasmic Reticulum Membrane]
4. LPA(20:0/0:0) + Anteisoheneicosanoyl-CoA => Coenzyme A + PA(20:0/a-21:0); catalysed by 1-acylglycerol-3-phosphate O-acyltransferase 1
5. Water + PA(20:0/a-21:0) => DG(20:0/a-21:0/0:0) + Phosphate; catalysed by Lipin 2
6. Isohexadecanoyl-CoA + DG(20:0/a-21:0/0:0) => Coenzyme A + TG(20:0/a-21:0/i-16:0); catalysed by Diacylglycerol O-acyltransferase (Dgat1)

Linked pathways
Glycolysis via Dihydroxyacetone phosphate

Proteins
Glycerol-3-phosphate dehydrogenase [NAD(+)] (Gpd1l, D3ZAP9); Glycerol-3-phosphate acyltransferase 2, mitochondrial (Gpat2, D3ZI76); 1-acylglycerol-3-phosphate O-acyltransferase 1; Lipin 2; Diacylglycerol O-acyltransferase 1 (Dgat1, Q9ERM3)

Metabolites
Anteisoheneicosanoyl-CoA; Coenzyme A; DG(20:0/a-21:0/0:0); Dihydroxyacetone phosphate; Eicosanoyl-CoA; Glycerol 3-phosphate; Hydrogen Ion; Isohexadecanoyl-CoA; LPA(20:0/0:0); NAD; NADH; PA(20:0/a-21:0); Phosphate; TG(20:0/a-21:0/i-16:0); Water

References
PMID 15057822, PMID 22673903

Pathway: De Novo Triacylglycerol Biosynthesis TG(20:0/a-21:0/i-16:0) (SMP0105631, PW106672)